One subsystem of AGORA2 Alistipes sp cv1 ERR1022444, a genome-scale metabolic model of Alistipes sp cv1 ERR1022444, version 2.01: 4 reactions and 5 genes.

1. Adenine Phosphoribosyltransferase, EC 2.4.2.7, 2.4.2.8
   Adenine + 5-Phospho-alpha-D-ribose 1-diphosphate => AMP + Diphosphate  (cytosol)
   Genes: Alistipes_sp_cv1_ERR1022444.RAST.CDS.376

2. Guanine Phosphoribosyltransferase, EC 2.4.2.22, 2.4.2.7, 2.4.2.8
   Guanine + 5-Phospho-alpha-D-ribose 1-diphosphate => GMP + Diphosphate  (cytosol)
   Genes: Alistipes_sp_cv1_ERR1022444.RAST.CDS.5855 or Alistipes_sp_cv1_ERR1022444.RAST.CDS.879

3. Hypoxanthine Phosphoribosyltransferase (Hypoxanthine), EC 2.4.2.8
   Hypoxanthine + 5-Phospho-alpha-D-ribose 1-diphosphate => IMP + Diphosphate  (cytosol)
   Genes: Alistipes_sp_cv1_ERR1022444.RAST.CDS.879 or Alistipes_sp_cv1_ERR1022444.RAST.CDS.5855

4. uracil phosphoribosyltransferase, EC 2.4.2.9
   5-Phospho-alpha-D-ribose 1-diphosphate + uracil => Diphosphate + UMP  (cytosol)
   Genes: Alistipes_sp_cv1_ERR1022444.RAST.CDS.1698 or Alistipes_sp_cv1_ERR1022444.RAST.CDS.3919

Genes: Alistipes_sp_cv1_ERR1022444.RAST.CDS.376, Alistipes_sp_cv1_ERR1022444.RAST.CDS.5855, Alistipes_sp_cv1_ERR1022444.RAST.CDS.879, Alistipes_sp_cv1_ERR1022444.RAST.CDS.1698, Alistipes_sp_cv1_ERR1022444.RAST.CDS.3919

Subsystem: Nucleotide salvage pathway